Lactobacillus plantarum strain RI-086 (Tjmoutinho/Lactobacillus): Reactions with no subsystem (part 2 of 2)
Organism: Lactiplantibacillus plantarum
280 reactions and 244 genes.

- NADPH + H+ + 12-methyl-3-oxo-tetra-decanoyl-ACP → NADP + 12-methyl-3-hydroxy-tetra-decanoyl-ACP in the cytosol. 12-methyl-3-oxo-tetra-decanoyl-ACP:NADP+ oxidoreductase (EC 1.1.1.0), no gene assigned.
- 12-methyl-3-hydroxy-tetra-decanoyl-ACP → H2O + 12-methyl-trans-tetra-dec-2-enoyl-ACP in the cytosol. 12-methyl-3-hydroxy-tetra-decanoyl-ACP hydro-lyase (EC 4.2.1.0), no gene assigned.
- NADH + H+ + 12-methyl-trans-tetra-dec-2-enoyl-ACP → NAD + 12-methyl-tetra-decanoyl-ACP in the cytosol. 12-methyl-trans-tetra-dec-2-enoyl-ACP:NAD+ oxidoreductase (A-specific) (EC 1.3.1.0), encoded by 1590_._367_._peg_._1477.
- Malonyl-acyl-carrierprotein- + 12-methyl-tetra-decanoyl-ACP → CO2 + ACP + 14-methyl-3-oxo-hexa-decanoyl-ACP in the cytosol. 12-methyl-tetra-decanoyl-ACP:malonyl-[acyl-carrier-protein] C-acyltransferase (decarboxylating) (EC 2.3.1.0), encoded by (1590_._367_._peg_._1467 or 1590_._367_._peg_._681) and 1590_._367_._peg_._1471.
- NADPH + H+ + 14-methyl-3-oxo-hexa-decanoyl-ACP → NADP + 14-methyl-3-hydroxy-hexa-decanoyl-ACP in the cytosol. 14-methyl-3-oxo-hexa-decanoyl-ACP:NADP+ oxidoreductase (EC 1.1.1.0), no gene assigned.
- 14-methyl-3-hydroxy-hexa-decanoyl-ACP → H2O + 14-methyl-trans-hexa-dec-2-enoyl-ACP in the cytosol. 14-methyl-3-hydroxy-hexa-decanoyl-ACP hydro-lyase (EC 4.2.1.0), no gene assigned.
- NADH + H+ + 14-methyl-trans-hexa-dec-2-enoyl-ACP → NAD + 14-methyl-hexa-decanoyl-ACP in the cytosol. 14-methyl-trans-hexa-dec-2-enoyl-ACP:NAD+ oxidoreductase (A-specific) (EC 1.3.1.0), encoded by 1590_._367_._peg_._1477.
- → DNA replication in the cytosol. DNA replication, encoded by 1590_._367_._peg_._1180 and 1590_._367_._peg_._1417 and 1590_._367_._peg_._1433 and 1590_._367_._peg_._151 and 1590_._367_._peg_._152 and 1590_._367_._peg_._155 and 1590_._367_._peg_._156 and 1590_._367_._peg_._158 and 1590_._367_._peg_._1751 and 1590_._367_._peg_._2023 and 1590_._367_._peg_._2024 and 1590_._367_._peg_._2033 and 1590_._367_._peg_._2058 and 1590_._367_._peg_._2065 and 1590_._367_._peg_._2066 and 1590_._367_._peg_._2733 and 1590_._367_._peg_._596 and 1590_._367_._peg_._722 and 1590_._367_._peg_._728.
- ATP + Guanidinoethyl methyl phosphate ⇌ ADP + H+ + N'-Phosphoguanidinoethyl methyl phosphate in the cytosol. ATP:guanidinoethyyl-methyl-phosphate phosphotransferase (EC 2.7.3.7), encoded by 1590_._367_._peg_._2180.
- ATP + H+ + ribose-5-phosphate ⇌ ADP + Ribose 1,5-bisphosphate in the cytosol. ATP:D-ribose-5-phosphate 1-phosphotransferase (EC 2.7.1.18), encoded by 1590_._367_._peg_._1901.
- 24 UDP-glucose + Isopentadecanoyllipoteichoic acid (n=24), linked, unsubstituted ⇌ 24 UDP + Isopentadecanoyllipoteichoic acid (n=24), linked, glucose substituted in the cytosol. isopentadecanoyl-lipoteichoic acid synthesis (n=24), linked, glucose substituted (EC 2.4.1.52), encoded by 1590_._367_._peg_._2256 or 1590_._367_._peg_._2844 or 1590_._367_._peg_._2845 or 1590_._367_._peg_._2846.
- CTP + 1,2-diisohexadecanoyl-sn-glycerol 3-phosphate ⇌ PPi + H+ + CDP-1,2-diisohexadecanoylglycerol in the cytosol. isohexadecanoyl-phosphatidate cytidylyltransferase (EC 2.7.7.41), encoded by 1590_._367_._peg_._2664.
- CMP-N-acetylneuraminate + GT1a ⇌ CMP + H+ + GQ1 in the cytosol. rxn03463 (EC 2.4.99.8), encoded by 1590_._367_._peg_._1405.
- H2O + LACT ⇌ D-Glucose + Galactose in the cytosol. Lactose galactohydrolase (EC 3.2.1.108, 3.2.1.23), encoded by 1590_._367_._peg_._2074 or 1590_._367_._peg_._2312 or 1590_._367_._peg_._2073 or 1590_._367_._peg_._2312.
- H2O + Maltopentaose ⇌ D-Glucose + Maltotetraose in the cytosol. Maltodextrin glucosidase (maltopentaose), encoded by 1590_._367_._peg_._1050 or 1590_._367_._peg_._1053 or 1590_._367_._peg_._1068.
- H2O + Maltohexaose ⇌ D-Glucose + Maltopentaose in the cytosol. Maltodextrin glucosidase (maltohexaose), encoded by 1590_._367_._peg_._1050 or 1590_._367_._peg_._1053 or 1590_._367_._peg_._1068.
- H2O + Maltotetraose ⇌ D-Glucose + Amylotriose in the cytosol. Maltodextrin glucosidase (maltotetraose), encoded by 1590_._367_._peg_._1050 or 1590_._367_._peg_._1053 or 1590_._367_._peg_._1068.
- D-Glucose ⇌ D-Fructose in the cytosol. D-glucose aldose-ketose-isomerase (EC 5.3.1.5), encoded by 1590_._367_._peg_._623.
- ATP + D-Fructose ⇌ ADP + H+ + D-fructose-6-phosphate in the cytosol. ATP:D-fructose 6-phosphotransferase (EC 2.7.1.1, 2.7.1.4), encoded by 1590_._367_._peg_._1058.
- ITP + D-fructose-6-phosphate ⇌ H+ + IDP + D-fructose-1,6-bisphosphate in the cytosol. ITP:D-fructose-6-phosphate 1-phosphotransferase (EC 2.7.1.11), encoded by 1590_._367_._peg_._2828 or 1590_._367_._peg_._796.
- UTP + D-fructose-6-phosphate ⇌ UDP + H+ + D-fructose-1,6-bisphosphate in the cytosol. UTP:D-fructose-6-phosphate 1-phosphotransferase (EC 2.7.1.11), encoded by 1590_._367_._peg_._2828 or 1590_._367_._peg_._796.
- ADP + D-fructose-6-phosphate ⇌ AMP + 2 H+ + D-fructose-1,6-bisphosphate in the cytosol. ADP:D-fructose-6-phosphate 1-phosphotransferase (EC 2.7.1.146), encoded by 1590_._367_._peg_._125 or 1590_._367_._peg_._1980.
- CTP + D-fructose-6-phosphate ⇌ H+ + CDP + D-fructose-1,6-bisphosphate in the cytosol. CTP:D-fructose-6-phosphate 1-phosphotransferase (EC 2.7.1.11), encoded by 1590_._367_._peg_._2828 or 1590_._367_._peg_._796.
- NAD + D-mannitol-1-phosphate ⇌ NADH + H+ + D-fructose-6-phosphate in the cytosol. D-Mannitol-1-phosphate:NAD+ 5-oxidoreductase (EC 1.1.1.17), encoded by 1590_._367_._peg_._1014 or 1590_._367_._peg_._1014.
- D-mannose-6-phosphate ⇌ D-fructose-6-phosphate in the cytosol. D-mannose-6-phosphate aldose-ketose-isomerase (EC 5.3.1.8), encoded by 1590_._367_._peg_._1904.
- D-glucose-6-phosphate ⇌ D-fructose-6-phosphate in the cytosol. D-glucose-6-phosphate aldose-ketose-isomerase (EC 5.3.1.9), encoded by 1590_._367_._peg_._623.
- H2O + Maltoheptaose ⇌ D-Glucose + Maltohexaose in the cytosol. Maltodextrin glucosidase (maltoheptaose), encoded by 1590_._367_._peg_._1050 or 1590_._367_._peg_._1053 or 1590_._367_._peg_._1068.
- H2O + GA1 ⇌ Galactose + GA2 in the cytosol. Gal-beta1->3GalNAc-beta1->4Gal-beta1->4Glc-beta1->1'Cer galactohydrolase (EC 3.2.1.23), encoded by 1590_._367_._peg_._2312.
- ATP + Nucleoside phosphate ⇌ ADP + NDP in the cytosol. ATP:nucleoside-phosphate phosphotransferase (EC 2.7.4.4), encoded by 1590_._367_._peg_._1414.
- 24 ATP + 24 D-Alanine + Myristoyllipoteichoic acid (n=24), linked, unsubstituted → 24 PPi + 24 AMP + 50 H+ + Myristoyllipoteichoic acid (n=24), linked, D-alanine substituted in the cytosol. myristoyl-lipoteichoic acid synthesis (n=24), unlinked, D-alanine substituted, encoded by 1590_._367_._peg_._2635.
- L-Serine + Homocysteine ⇌ H2O + Cystathionine in the cytosol. L-Serine hydro-lyase (adding homocysteine) (EC 4.2.1.22), encoded by 1590_._367_._peg_._1003 or 1590_._367_._peg_._1003.
- CTP + 1,2-ditetradec-7-enoyl-sn-glycerol 3-phosphate ⇌ PPi + H+ + CDP-1,2-ditetradec-7-enoylglycerol in the cytosol. CDP-diacylglycerol synthetase (n-C14:1) (EC 2.7.7.41), encoded by 1590_._367_._peg_._2664.
- NADH + H+ + Menaquinone 8 → NAD + Menaquinol 8 in the cytosol. NADH dehydrogenase (menaquinone-8 & 0 protons) (EC 1.6.5.3), encoded by 1590_._367_._peg_._927.
- NADH + H+ + 2-Demethylmenaquinone 8 → NAD + 2-Demethylmenaquinol 8 in the cytosol. quinone reductase (EC 1.6.5.2, 1.6.5.3), encoded by 1590_._367_._peg_._927.
- CMP-N-acetylneuraminate + GD1a ⇌ CMP + H+ + GT1b in the cytosol. rxn03185 (EC 2.4.99.8), encoded by 1590_._367_._peg_._1405.
- NAD + (R)-Mandelate ⇌ NADH + H+ + Benzoylformate in the cytosol. rxn02687 (EC 1.1.1.379, 1.2.1.-), encoded by 1590_._367_._peg_._1216.
- ATP + Volemulose ⇌ ADP + Sedoheptulose 1-phosphate in the cytosol. ATP:sedoheptulose 1-phosphotransferase (EC 2.7.1.3), encoded by 1590_._367_._peg_._2240.
- NADH + 2 H+ + Riboflavin ⇌ NAD + Reduced riboflavin in the cytosol. reduced-riboflavin:NAD+ oxidoreductase (EC 1.5.1.30, 1.5.1.41), encoded by 1590_._367_._peg_._1402.
- H+ + ALCTT → CO2 + ACTN in the cytosol. 2-Acetolactate carboxy-lyase (EC 4.1.1.5), encoded by 1590_._367_._peg_._2645.
- NAD + TTP ⇌ NADP + H+ + dTDP in the cytosol. NAD kinase (dTTP) (EC 2.7.1.23), encoded by 1590_._367_._peg_._2808.
- H2O + gly-pro-L → Glycine + L-Proline in the cytosol. methionyl aminopeptidase, encoded by 1590_._367_._peg_._1002 or 1590_._367_._peg_._1398.
- CTP + 1,2-diisotetradecanoyl-sn-glycerol 3-phosphate ⇌ PPi + H+ + CDP-1,2-diisotetradecanoylglycerol in the cytosol. isotetradecanoyl-phosphatidate cytidylyltransferase (EC 2.7.7.41), encoded by 1590_._367_._peg_._2664.
- L-Lactate + Ubiquinone-8 → Pyruvate + Ubiquinol-8 in the cytosol. lactate oxidation (EC 1.1.2.3), encoded by 1590_._367_._peg_._1333 or 1590_._367_._peg_._1381 or 1590_._367_._peg_._1621 or 1590_._367_._peg_._2387 or 1590_._367_._peg_._867.
- TPP + ALCTT ⇌ Pyruvate + 2-Hydroxyethyl-ThPP in the cytosol. 2-Acetolactate pyruvate-lyase (carboxylating) (EC 2.2.1.6), encoded by 1590_._367_._peg_._792.
- H2O + H+ + Biuret ⇌ CO2 + NH3 + Urea in the cytosol. Biuret amidohydrolase (EC 3.5.1.84), encoded by 1590_._367_._peg_._1846 or 1590_._367_._peg_._2756.
- D-Ribose ⇌ D-Ribulose in the cytosol. D-ribose aldose-ketose-isomerase (EC 5.3.1.20), encoded by 1590_._367_._peg_._1453.
- 24 ATP + 24 D-Alanine + Isopentadecanoyllipoteichoic acid (n=24), linked, unsubstituted → 24 PPi + 24 AMP + 48 H+ + Isopentadecanoyllipoteichoic acid (n=24), linked, D-alanine substituted in the cytosol. isopentadecanoyl-lipoteichoic acid synthesis (n=24), unlinked, D-alanine substituted, encoded by 1590_._367_._peg_._2635.
- NADH + H+ + 14-methyl-trans-pentadec-2-enoyl-ACP → NAD + 14-methyl-pentadecanoyl-ACP in the cytosol. 14-methyl-trans-pentadec-2-enoyl-ACP:NAD+ oxidoreductase (A-specific) (EC 1.3.1.0), encoded by 1590_._367_._peg_._1477.
- ATP + NH3 + Undecaprenyl-diphospho-N-acetylmuramoyl-(N-acetylglucosamine)-L-alanyl-D-glutamyl-L-lysyl-D-alanyl-D-alanine → ADP + Phosphate + H+ + Undecaprenyl-diphospho-N-acetylmuramoyl-(N-acetylglucosamine)-L-alanyl-D-glutaminyl-L-lysyl-D-alanyl-D-alanine in the cytosol. Undecaprenyl-diphospho-N-acetylmuramoyl-(N-acetylglucosamine)- (EC 6.3.1.2), encoded by 1590_._367_._peg_._1774.
- NADH + H+ + 10-methyl-trans-undec-2-enoyl-ACP → NAD + 10-methyl-undecanoyl-ACP in the cytosol. 10-methyl-trans-undec-2-enoyl-ACP:NAD+ oxidoreductase (A-specific) (EC 1.3.1.0), encoded by 1590_._367_._peg_._1477.
- Malonyl-acyl-carrierprotein- + 10-methyl-undecanoyl-ACP → CO2 + ACP + 12-methyl-3-oxo-tridecanoyl-ACP in the cytosol. 10-methyl-undecanoyl-ACP:malonyl-[acyl-carrier-protein] C-acyltransferase (decarboxylating) (EC 2.3.1.0), encoded by (1590_._367_._peg_._1467 or 1590_._367_._peg_._681) and 1590_._367_._peg_._1471.
- NADH + H+ + 6-methyl-trans-hept-2-enoyl-ACP → NAD + 6-methyl-heptanoyl-ACP in the cytosol. 6-methyl-trans-hept-2-enoyl-ACP:NAD+ oxidoreductase (A-specific) (EC 1.3.1.0), encoded by 1590_._367_._peg_._1477.
- Malonyl-acyl-carrierprotein- + 6-methyl-heptanoyl-ACP → CO2 + ACP + 8-methyl-3-oxo-nonanoyl-ACP in the cytosol. 6-methyl-heptanoyl-ACP:malonyl-[acyl-carrier-protein] C-acyltransferase (decarboxylating) (EC 2.3.1.0), encoded by (1590_._367_._peg_._1467 or 1590_._367_._peg_._681) and 1590_._367_._peg_._1471.
- H+ + dATP + GMP ⇌ GDP + dADP in the cytosol. guanylate kinase (GMP:dATP), encoded by 1590_._367_._peg_._1414.
- NAD + 5beta-Cholestane-3alpha,7alpha,26-triol ⇌ NADH + H+ + 3alpha,7alpha-Dihydroxy-5beta-cholestan-26-al in the cytosol. rxn03282 (EC 1.1.1.1), encoded by 1590_._367_._peg_._130 or 1590_._367_._peg_._1356 or 1590_._367_._peg_._1461 or 1590_._367_._peg_._215 or 1590_._367_._peg_._2914.
- H2O + Brachiose → 2 D-Glucose in the cytosol. Isomaltose 6-alpha-D-glucanohydrolase (EC 3.2.1.10), encoded by 1590_._367_._peg_._1050 or 1590_._367_._peg_._1053 or 1590_._367_._peg_._1068.
- → RNA transcription in the cytosol. RNA transcription, encoded by 1590_._367_._peg_._1432 and 1590_._367_._peg_._150 and 1590_._367_._peg_._182 and 1590_._367_._peg_._183 and 1590_._367_._peg_._2602 and 1590_._367_._peg_._2658 and 1590_._367_._peg_._802 and 1590_._367_._peg_._803 and 1590_._367_._peg_._834.
- 2 PPi + 2 H+ + Dehydrosqualene → 2 Farnesyldiphosphate in the cytosol. farnesyl-diphosphate:farnesyl-diphosphate farnesyltransferase (4,4'-diapophytoene forming) (EC 2.5.1.96), encoded by 1590_._367_._peg_._52.
- H2O + N-Methylhexanamide ⇌ Methanamine + Hexanoate in the cytosol. N-Methylhexanamide amidohydrolase (EC 3.5.1.39), encoded by 1590_._367_._peg_._2436.
- CTP + 1,2-didodecanoyl-sn-glycerol 3-phosphate ⇌ PPi + H+ + CDP-1,2-didodecanoylglycerol in the cytosol. CDP-diacylglycerol synthetase (n-C12:0) (EC 2.7.7.41), encoded by 1590_._367_._peg_._2664.
- alpha-D-Hexose 1-phosphate ⇌ alpha-D-Hexose 6-phosphate in the cytosol. alpha-D-Hexose 1-phosphate 1,6-phosphomutase (EC 5.4.2.2), encoded by 1590_._367_._peg_._176 or 1590_._367_._peg_._207 or 1590_._367_._peg_._2972.
- H2O + NAD + Aminoacetaldehyde → NADH + Glycine + 2 H+ in the cytosol. aldehyde dehydrogenase (aminoacetaldehyde, NAD), encoded by 1590_._367_._peg_._190.
- 24 ATP + 24 D-Alanine + Isotetradecanoyllipoteichoic acid (n=24), linked, unsubstituted → 24 PPi + 24 AMP + 48 H+ + Isotetradecanoyllipoteichoic acid (n=24), linked, D-alanine substituted in the cytosol. isotetradecanoyl-lipoteichoic acid synthesis (n=24), unlinked, D-alanine substituted, encoded by 1590_._367_._peg_._2635.
- H2O + Ala-Leu → L-Alanine + L-Leucine in the cytosol. aminopeptidase (EC 3.4.13.18), encoded by 1590_._367_._peg_._1002 or 1590_._367_._peg_._1398.
- NAD + Secondary alcohol ⇌ NADH + H+ + Ketone in the cytosol. Secondary_alcohol:NAD+ oxidoreductase (EC 1.1.1.1), encoded by 1590_._367_._peg_._130 or 1590_._367_._peg_._1356 or 1590_._367_._peg_._1461 or 1590_._367_._peg_._215 or 1590_._367_._peg_._2914.
- 24 UDP-glucose + Myristoyllipoteichoic acid (n=24), linked, unsubstituted ⇌ 24 UDP + Myristoyllipoteichoic acid (n=24), linked, glucose substituted in the cytosol. myristoyl-lipoteichoic acid synthesis (n=24), linked, glucose substituted (EC 2.4.1.52), encoded by 1590_._367_._peg_._2256 or 1590_._367_._peg_._2844 or 1590_._367_._peg_._2845 or 1590_._367_._peg_._2846.
- → Protein biosynthesis in the cytosol. Protein biosynthesis, encoded by (1590_._367_._peg_._1277 or 1590_._367_._peg_._1527) and (1590_._367_._peg_._449 or 1590_._367_._peg_._797) and 1590_._367_._peg_._1395 and 1590_._367_._peg_._1397 and 1590_._367_._peg_._1418 and 1590_._367_._peg_._1426 and 1590_._367_._peg_._1437 and 1590_._367_._peg_._1441 and 1590_._367_._peg_._157 and 1590_._367_._peg_._159 and 1590_._367_._peg_._1598 and 1590_._367_._peg_._1606 and 1590_._367_._peg_._161 and 1590_._367_._peg_._1754 and 1590_._367_._peg_._1755 and 1590_._367_._peg_._1756 and 1590_._367_._peg_._2004 and 1590_._367_._peg_._2394 and 1590_._367_._peg_._2399 and 1590_._367_._peg_._2604 and 1590_._367_._peg_._2605 and 1590_._367_._peg_._2612 and 1590_._367_._peg_._2619 and 1590_._367_._peg_._2620 and 1590_._367_._peg_._2669 and 1590_._367_._peg_._269 and 1590_._367_._peg_._2731 and 1590_._367_._peg_._2732 and 1590_._367_._peg_._2779 and 1590_._367_._peg_._2802 and 1590_._367_._peg_._2840 and 1590_._367_._peg_._409 and 1590_._367_._peg_._426 and 1590_._367_._peg_._457 and 1590_._367_._peg_._492 and 1590_._367_._peg_._597 and 1590_._367_._peg_._599 and 1590_._367_._peg_._600 and 1590_._367_._peg_._698 and 1590_._367_._peg_._699 and 1590_._367_._peg_._704 and 1590_._367_._peg_._709 and 1590_._367_._peg_._710 and 1590_._367_._peg_._805 and 1590_._367_._peg_._806 and 1590_._367_._peg_._809 and 1590_._367_._peg_._810 and 1590_._367_._peg_._811 and 1590_._367_._peg_._812 and 1590_._367_._peg_._813 and 1590_._367_._peg_._814 and 1590_._367_._peg_._815 and 1590_._367_._peg_._816 and 1590_._367_._peg_._817 and 1590_._367_._peg_._818 and 1590_._367_._peg_._819 and 1590_._367_._peg_._820 and 1590_._367_._peg_._821 and 1590_._367_._peg_._822 and 1590_._367_._peg_._823 and 1590_._367_._peg_._824 and 1590_._367_._peg_._825 and 1590_._367_._peg_._826 and 1590_._367_._peg_._827 and 1590_._367_._peg_._828 and 1590_._367_._peg_._832 and 1590_._367_._peg_._833 and 1590_._367_._peg_._835 and 1590_._367_._peg_._847 and 1590_._367_._peg_._848 and 1590_._367_._peg_._878 and 1590_._367_._peg_._879.
- H2O + NAD + Glyoxalate ⇌ NADH + 2 H+ + Oxalate in the cytosol. aldehyde dehydrogenase (glyoxylate, NAD), encoded by 1590_._367_._peg_._190.
- CTP + 1,2-dihexadec-9-enoyl-sn-glycerol 3-phosphate ⇌ PPi + H+ + CDP-1,2-dihexadec-9-enoylglycerol in the cytosol. CDP-diacylglycerol synthetase (n-C16:1) (EC 2.7.7.41), encoded by 1590_._367_._peg_._2664.
- CTP + 1,2-dianteisopentadecanoyl-sn-glycerol 3-phosphate ⇌ PPi + H+ + CDP-1,2-dianteisopentadecanoylglycerol in the cytosol. anteisopentadecanoyl-phosphatidate cytidylyltransferase (EC 2.7.7.41), encoded by 1590_._367_._peg_._2664.
- 24 ATP + 24 D-Alanine + Palmitoyllipoteichoic acid (n=24), linked, unsubstituted → 24 PPi + 24 AMP + 48 H+ + Palmitoyllipoteichoic acid (n=24), linked, D-alanine substituted in the cytosol. palmitoyl-lipoteichoic acid synthesis (n=24), unlinked, D-alanine substituted, encoded by 1590_._367_._peg_._2635.
- 24 ATP + 24 D-Alanine + Isohexadecanoyllipoteichoic acid (n=24), linked, unsubstituted → 24 PPi + 24 AMP + 48 H+ + Isohexadecanoyllipoteichoic acid (n=24), linked, D-alanine substituted in the cytosol. isohexadecanoyl-lipoteichoic acid synthesis (n=24), unlinked, D-alanine substituted, encoded by 1590_._367_._peg_._2635.
- 5 H2O + Dextrin → 6 D-Glucose in the cytosol. Maltodextrin glucosidase (dextrin), encoded by 1590_._367_._peg_._1050 or 1590_._367_._peg_._1053 or 1590_._367_._peg_._1068.
- 24 UDP-glucose + Anteisopentadecanoyllipoteichoic acid (n=24), linked, unsubstituted ⇌ 24 UDP + Anteisopentadecanoyllipoteichoic acid (n=24), linked, glucose substituted in the cytosol. anteisopentadecanoyl-lipoteichoic acid synthesis (n=24), linked, glucose substituted (EC 2.4.1.52), encoded by 1590_._367_._peg_._2256 or 1590_._367_._peg_._2844 or 1590_._367_._peg_._2845 or 1590_._367_._peg_._2846.
- UDP-glucosamine ⇌ UDP-galactosamine in the cytosol. UDPglucosamine 4-epimerase (EC 5.1.3.16), encoded by 1590_._367_._peg_._2261 or 1590_._367_._peg_._2712 or 1590_._367_._peg_._732.
- H2O + Arbutin-6P ⇌ D-glucose-6-phosphate + Quinol in the cytosol. Arbutin 6-phosphate glucohydrolase (EC 3.2.1.86), encoded by 1590_._367_._peg_._2236 or 1590_._367_._peg_._2359 or 1590_._367_._peg_._2476 or 1590_._367_._peg_._2863 or 1590_._367_._peg_._2941 or 1590_._367_._peg_._378 or 1590_._367_._peg_._379 or 1590_._367_._peg_._415.
- Phosphate + Trehalose 6-phosphate ⇌ D-glucose-6-phosphate + beta-D-Glucose 1-phosphate in the cytosol. trehalose 6-phosphate:phosphate b-D-glucosyltransferase (EC 2.4.1.216), encoded by 1590_._367_._peg_._177 or 1590_._367_._peg_._2971.
- H2O + Salicin-6P → D-glucose-6-phosphate + Saligenin in the cytosol. 6-phospho-beta-glucosidase, encoded by 1590_._367_._peg_._2236 or 1590_._367_._peg_._2359 or 1590_._367_._peg_._2476 or 1590_._367_._peg_._2863 or 1590_._367_._peg_._2941 or 1590_._367_._peg_._378 or 1590_._367_._peg_._379 or 1590_._367_._peg_._415.
- Citrate ⇌ Acetate + Oxaloacetate in the cytosol. citrate oxaloacetate-lyase (forming acetate from the pro-S carboxymethyl group of citrate) (EC 4.1.3.6), encoded by 1590_._367_._peg_._873 or 1590_._367_._peg_._874 or 1590_._367_._peg_._872.
- ATP + Phycite ⇌ ADP + D-Erythritol 4-phosphate in the cytosol. ATP:erythritol 4-phosphotransferase (EC 2.7.1.27), encoded by 1590_._367_._peg_._1316 or 1590_._367_._peg_._2173.
- hexadecanoyl-acp + Malonyl-acyl-carrierprotein- → CO2 + ACP + 3-Oxooctodecanoyl-ACP in the cytosol. 3-Oxooctodecanoyl-ACP:malonyl-[acyl-carrier-protein] C-acyltransferase (decarboxylating) (EC 2.3.1.0), encoded by (1590_._367_._peg_._1467 or 1590_._367_._peg_._681) and 1590_._367_._peg_._1471.
- H2O + 5-Hydroxyisourate → CO2 + H+ + (R)-Allantoin in the cytosol. rxn04132, no gene assigned.
- L-Lactate + Menaquinone 8 → Pyruvate + Menaquinol 8 in the cytosol. L-Lactate dehydrogenase (menaquinone) (EC 1.1.2.3), encoded by 1590_._367_._peg_._1333 or 1590_._367_._peg_._1381 or 1590_._367_._peg_._1621 or 1590_._367_._peg_._2387 or 1590_._367_._peg_._867.
- 24 ATP + 24 D-Alanine + Anteisopentadecanoyllipoteichoic acid (n=24), linked, unsubstituted → 24 PPi + 24 AMP + 47 H+ + Anteisopentadecanoyllipoteichoic acid (n=24), linked, D-alanine substituted in the cytosol. anteisopentadecanoyl-lipoteichoic acid synthesis (n=24), unlinked, D-alanine substituted, encoded by 1590_._367_._peg_._2635.
- H2O + Se-Adenosylselenohomocysteine ⇌ Adenosine + Selenohomocysteine in the cytosol. Se-Adenosylselenohomocysteine hydrolase (EC 3.3.1.1), encoded by 1590_._367_._peg_._1456.
- L-Serine + Selenohomocysteine ⇌ H2O + Selenocystathionine in the cytosol. L-Serine hydro-lyase (adding homocysteine) (EC 4.2.1.22), encoded by 1590_._367_._peg_._1003.
- ATP + Protein histidine ⇌ ADP + H+ + Protein N-pros-phosphohistidine in the cytosol. ATP:protein-L-histidine N(pi)-phosphotransferase (EC 2.7.13.1), encoded by 1590_._367_._peg_._1033 or 1590_._367_._peg_._1972 or 1590_._367_._peg_._924.
- 24 UDP-glucose + Isotetradecanoyllipoteichoic acid (n=24), linked, unsubstituted ⇌ 24 UDP + Isotetradecanoyllipoteichoic acid (n=24), linked, glucose substituted in the cytosol. isotetradecanoyl-lipoteichoic acid synthesis (n=24), linked, glucose substituted (EC 2.4.1.52), encoded by 1590_._367_._peg_._2256 or 1590_._367_._peg_._2844 or 1590_._367_._peg_._2845 or 1590_._367_._peg_._2846.
- CTP + 1,2-dioctadec-11-enoyl-sn-glycerol 3-phosphate ⇌ PPi + H+ + CDP-1,2-dioctadec-11-enoylglycerol in the cytosol. CDP-diacylglycerol synthetase (n-C18:1) (EC 2.7.7.41), encoded by 1590_._367_._peg_._2664.
- CMP-N-acetylneuraminate + GM2 ⇌ CMP + H+ + GD2 in the cytosol. rxn06750 (EC 2.4.99.8), encoded by 1590_._367_._peg_._1405.
- CTP + 1,2-dihexadecanoyl-sn-glycerol 3-phosphate ⇌ PPi + H+ + CDP-1,2-dihexadecanoylglycerol in the cytosol. CDP-diacylglycerol synthetase (n-C16:0) (EC 2.7.7.41), encoded by 1590_._367_._peg_._2664.
- Isopentenyldiphosphate + pendp → PPi + H+ + all-trans-Hexaprenyl diphosphate in the cytosol. PPTT (EC 2.5.1.-, 2.5.1.33), encoded by (1590_._367_._peg_._1743 or 1590_._367_._peg_._836) or 1590_._367_._peg_._837.
- Isopentenyldiphosphate + all-trans-Hexaprenyl diphosphate → PPi + H+ + all-trans-Heptaprenyl diphosphate in the cytosol. trans-hexaprenyltranstransferase (EC 2.5.1.-, 2.5.1.30), encoded by (1590_._367_._peg_._1743 or 1590_._367_._peg_._836) and 1590_._367_._peg_._837.
- Isopentenyldiphosphate + all-trans-Heptaprenyl diphosphate → PPi + H+ + Farnesylfarnesylgeraniol in the cytosol. rxn12008 (EC 2.5.1.-), no gene assigned.
- NADH + H+ + 4-methyl-trans-pent-2-enoyl-ACP → NAD + 4-methyl-pentanoyl-ACP in the cytosol. 4-methyl-trans-pent-2-enoyl-ACP:NAD+ oxidoreductase (A-specific) (EC 1.3.1.0), encoded by 1590_._367_._peg_._1477.
- Malonyl-acyl-carrierprotein- + 4-methyl-pentanoyl-ACP → CO2 + ACP + 6-methyl-3-oxo-heptanoyl-ACP in the cytosol. 4-methyl-pentanoyl-ACP:malonyl-[acyl-carrier-protein] C-acyltransferase (decarboxylating) (EC 2.3.1.0), encoded by (1590_._367_._peg_._1467 or 1590_._367_._peg_._681) and 1590_._367_._peg_._1471.
- NADH + H+ + 12-methyl-trans-tridec-2-enoyl-ACP → NAD + 12-methyl-tridecanoyl-ACP in the cytosol. 12-methyl-trans-tridec-2-enoyl-ACP:NAD+ oxidoreductase (A-specific) (EC 1.3.1.0), encoded by 1590_._367_._peg_._1477.
- Malonyl-acyl-carrierprotein- + 12-methyl-tridecanoyl-ACP → CO2 + ACP + 14-methyl-3-oxo-pentadecanoyl-ACP in the cytosol. 12-methyl-tridecanoyl-ACP:malonyl-[acyl-carrier-protein] C-acyltransferase (decarboxylating) (EC 2.3.1.0), encoded by (1590_._367_._peg_._1467 or 1590_._367_._peg_._681) and 1590_._367_._peg_._1471.
- Protein serine ⇌ [Protein]-D-serine in the cytosol. [Protein]-L-serine epimerase (EC 5.1.1.16), encoded by 1590_._367_._peg_._1996.
- ADP + ribose-5-phosphate ⇌ Phosphate + ADPribose in the cytosol. ADP:D-ribose-5-phosphate adenylyltransferase (EC 2.7.7.35), encoded by 1590_._367_._peg_._1379 or 1590_._367_._peg_._992.
- CMP-N-acetylneuraminate + alpha-N-Acetylneuraminyl-2,3-beta-D-galactosyl-R ⇌ CMP + H+ + alpha-N-Acetylneuraminyl-2,8-alpha-N-acetylneuraminyl-2,3-beta-D- galactosyl-R in the cytosol. CMP-N-acetylneuraminate:alpha-N-acetylneuraminyl-2,3-beta-D-galactoside alpha-2,8-N-acetylneuraminyltransferase (EC 2.4.99.8), encoded by 1590_._367_._peg_._1405.
- 24 UDP-glucose + Isohexadecanoyllipoteichoic acid (n=24), linked, unsubstituted ⇌ 24 UDP + Isohexadecanoyllipoteichoic acid (n=24), linked, glucose substituted in the cytosol. isohexadecanoyl-lipoteichoic acid synthesis (n=24), linked, glucose substituted (EC 2.4.1.52), encoded by 1590_._367_._peg_._2256 or 1590_._367_._peg_._2844 or 1590_._367_._peg_._2845 or 1590_._367_._peg_._2846.
- 3-Lysolecithin ⇌ 2-Lysolecithin in the cytosol. Lysolecithin 2,3-acylmutase (EC 5.4.1.1), encoded by 1590_._367_._peg_._2161.
- ADP + beta-L-Aldose 1-phosphate ⇌ Phosphate + H+ + ADP-aldose in the cytosol. ADP:alpha-D-aldose-1-phosphate adenylyltransferase (EC 2.7.7.36), encoded by 1590_._367_._peg_._484.
- CTP + 1,2-diisopentadecanoyl-sn-glycerol 3-phosphate ⇌ PPi + H+ + CDP-1,2-diisopentadecanoylglycerol in the cytosol. isopentadecanoyl-phosphatidate cytidylyltransferase (EC 2.7.7.41), encoded by 1590_._367_._peg_._2664.
- NAD + Dihydrolipoamide ⇌ NADH + H+ + Lipoamide in the cytosol. Dihydrolipoamide:NAD+ oxidoreductase (EC 1.8.1.4), encoded by 1590_._367_._peg_._2752.
- 2-Oxoglutarate + H+ + Lipoamide ⇌ CO2 + S-Succinyldihydrolipoamide in the cytosol. 2-oxoglutarate:[dihydrolipoyllysine-residue succinyltransferase]-lipoyllysine 2-oxidoreductase (decarboxylating, acceptor-succinylating) (EC 1.2.4.2), encoded by 1590_._367_._peg_._2299.
- H2O + cellobiose 6-phoshate → D-Glucose + D-glucose-6-phosphate in the cytosol. 6-phospho-beta-D-glucosyl-(1->4)-D-glucose 6-phosphoglucohydrolase (EC 3.2.1.86), encoded by (1590_._367_._peg_._2236 or 1590_._367_._peg_._2359 or 1590_._367_._peg_._2476 or 1590_._367_._peg_._2863 or 1590_._367_._peg_._2941 or 1590_._367_._peg_._378 or 1590_._367_._peg_._379 or 1590_._367_._peg_._415) or (1590_._367_._peg_._2236 or 1590_._367_._peg_._2359 or 1590_._367_._peg_._2476 or 1590_._367_._peg_._2863 or 1590_._367_._peg_._2941 or 1590_._367_._peg_._378 or 1590_._367_._peg_._379 or 1590_._367_._peg_._415).
- NADH + H+ + 8-methyl-trans-non-2-enoyl-ACP → NAD + 8-methyl-nonanoyl-ACP in the cytosol. 8-methyl-trans-non-2-enoyl-ACP:NAD+ oxidoreductase (A-specific) (EC 1.3.1.0), encoded by 1590_._367_._peg_._1477.
- Malonyl-acyl-carrierprotein- + 8-methyl-nonanoyl-ACP → CO2 + ACP + 10-methyl-3-oxo-undecanoyl-ACP in the cytosol. 8-methyl-nonanoyl-ACP:malonyl-[acyl-carrier-protein] C-acyltransferase (decarboxylating) (EC 2.3.1.0), encoded by (1590_._367_._peg_._1467 or 1590_._367_._peg_._681) and 1590_._367_._peg_._1471.
- ATP + NH3 + Undecaprenyl-diphospho-N-acetylmuramoyl--N-acetylglucosamine-L-ala-D-glu-meso-2-6-diaminopimeloyl-D-ala-D-ala → ADP + Phosphate + H+ + Undecaprenyl-diphospho-N-acetylmuramoyl-(N-acetylglucosamine)-L-alanyl-D-glutaminyl-meso-2,6-diaminopimeloyl-D-alanyl-D-alanine in the cytosol. Undecaprenyl-diphospho-N-acetylmuramoyl-(N-acetylglucosamine)- (EC 6.3.1.2), encoded by 1590_._367_._peg_._1774.
- 45 CDPglycerol + N-Acetyl-beta-D-mannosaminyl-1,4-N-acetyl-D- glucosaminyldiphosphoundecaprenol ⇌ 45 CMP + 45 H+ + Prenol-45n teichoic acid in the cytosol. CDP-glycerol:poly(glycerophosphate) glycerophosphotransferase (EC 2.7.8.12), encoded by 1590_._367_._peg_._990.
- 45 UDP-glucose + Prenol-45n teichoic acid ⇌ 45 UDP + Prenol-45n teichoic acid-glucose substituted in the cytosol. Poly(glycerol-phosphate) alpha-glucosyltransferase (EC 2.4.1.52), encoded by 1590_._367_._peg_._2256 or 1590_._367_._peg_._2844 or 1590_._367_._peg_._2845 or 1590_._367_._peg_._2846.
- 45 ATP + 45 D-Alanine + Prenol-45n teichoic acid → 45 PPi + 45 AMP + 90 H+ + Prenol-45n teichoic acid-alanine substituted in the cytosol. D-alanine-poly(phosphoribitol) ligase (EC 6.1.1.13), encoded by 1590_._367_._peg_._2635 and 1590_._367_._peg_._2637 and 1590_._367_._peg_._2638.
- AMP + Triphosphate ⇌ ADP + PPi in the cytosol. adenylate kinase (Inorganic triphosphate), encoded by 1590_._367_._peg_._830.
- H2O + 5-Hydroxyisourate → CO2 + H+ + Allantoin in the cytosol. rxn04133, no gene assigned.
- H2O + Acetamide → NH3 + Acetate in the cytosol. Acetamide amidohydrolase (EC 3.5.1.4), encoded by 1590_._367_._peg_._408.
- H2O2 + trdrd → 2 H2O + trdox in the cytosol. hydrogen peroxide reductase (thioredoxin) (EC 1.11.1.-), encoded by Thioredoxin or Thioredoxin or Thioredoxin.
- NADH + H+ + trans-Octodec-2-enoyl-ACP → NAD + Octodecanoyl-ACP in the cytosol. trans-Octodec-2-enoyl-ACP:NAD+ oxidoreductase (A-specific) (EC 1.3.1.0), encoded by 1590_._367_._peg_._1477.
- CMP-N-acetylneuraminate + GM1 ⇌ CMP + H+ + GD1b in the cytosol. rxn06759 (EC 2.4.99.8), encoded by 1590_._367_._peg_._1405.
- CTP + 1,2-ditetradecanoyl-sn-glycerol 3-phosphate ⇌ PPi + H+ + CDP-1,2-ditetradecanoylglycerol in the cytosol. CDP-diacylglycerol synthetase (n-C14:0) (EC 2.7.7.41), encoded by 1590_._367_._peg_._2664.
- 2-Dehydropantoate ⇌ Formaldehyde + 3-Methyl-2-oxobutanoate in the cytosol. 2-dehydropantoate formaldehyde-lyase (3-methyl-2-oxobutanoate-forming) (EC 2.1.2.11, 4.1.2.12), encoded by 1590_._367_._peg_._327.
- NAD + Formaldehyde + Mycothiol ⇌ NADH + H+ + S-Formylmycothiol in the cytosol. formaldehyde:NAD+ oxidoreductase (mycothiol-formylating) (EC 1.2.1.-, 1.2.1.66), encoded by 1590_._367_._peg_._1216.
- H2O + Aryl dialkyl phosphate ⇌ H+ + Phenol + Dialkyl phosphate in the cytosol. rxn11584 (EC 3.1.8.1), encoded by 1590_._367_._peg_._734.
- H+ + ocdca + Glycerophosphoglycerol → H2O + 1-Acyl-sn-glycero-3-phosphoglycerol octadecanoyl in the cytosol. Lysophospholipase L1 (2-acylglycerophosphoglycerol, n-C18:0) (periplasm) (EC 3.1.1.5), no gene assigned.
- H+ + ocdca + 1-Acyl-sn-glycero-3-phosphoglycerol octadecanoyl → H2O + Phosphatidylglycerol dioctadecanoyl in the cytosol. Phospholipase A2 (phosphatidylglycerol, n-C18:0) (periplasm) (EC 3.1.1.4), no gene assigned.
- 2 Phosphatidylglycerol dioctadecanoyl → Glycerol + Stearoylcardiolipin (B. subtilis) in the cytosol. stearoyl-cardiolipin synthase, no gene assigned.
- H2O + Adenosine 3-5-bisphosphate → Phosphate + AMP in the cytosol. Adenosine 3',5'-bisphosphate 3'-phosphohydrolase (EC 3.1.3.7), no gene assigned.
- O2 + 2 2-Octaprenylphenol → 2 2-Octaprenyl-6-hydroxyphenol in the cytosol. 2-octaprenylphenol hydroxylase, no gene assigned.
- H+ + Glycerophosphoethanolamine + ocdca → H2O + 2-Acyl-sn-glycero-3-phosphoethanolamine (n-C18:0) in the cytosol. Lysophospholipase L2 (2-acylglycerophosphoethanolamine, n-C18:0) (EC 3.1.1.5), no gene assigned.
- H+ + ocdca + 2-Acyl-sn-glycero-3-phosphoethanolamine (n-C18:0) → H2O + phosphatidylethanolamine dioctadecanoyl in the cytosol. Phospholipase A1 (phosphatidylethanolamine, n-C18:0) (periplasm) (EC 3.1.1.32), no gene assigned.
- H2O + 30 UDP-glucose + 30 UDP-N-acetyl-D-galactosamine → 30 UDP + 30 H+ + 30 UMP + tcam in the cytosol. TECA4S, no gene assigned.
- O2 + 2-Octaprenyl-6-methoxyphenol → H2O + 2-Octaprenyl-6-methoxy-1,4-benzoquinone in the cytosol. 2-octaprenyl-6-methoxyphenol hydroxylase, no gene assigned.
- S-Adenosyl-L-methionine + Tetrahydropteroyltri-L-glutamate → S-Adenosyl-homocysteine + H+ + 5-Methyltetrahydropteroyltri-L-glutamate in the cytosol. Methyltransferase (EC 2.1.1.-), encoded by 1590_._367_._peg_._2053 or 1590_._367_._peg_._481.
- S-Adenosyl-L-methionine + Phospholipid olefinic fatty acid ⇌ S-Adenosyl-homocysteine + H+ + Phospholipid methylene fatty acid in the cytosol. S-Adenosyl-L-methionine:unsaturated-phospholipid methyltransferase (methenylating) (EC 2.1.1.16), encoded by 1590_._367_._peg_._2526.
- S-Adenosyl-homocysteine + H+ + Menaquinone 7 → S-Adenosyl-L-methionine + 2dmmq7 in the cytosol. S-adenosylmethione:2-demthylmenaquinone methyltransferase (menaquinone 7), no gene assigned.
- NADH + CO2 + PPi + H+ + 2dmmq7 → NAD + 1-4-Dihydroxy-2-naphthoate + all-trans-Heptaprenyl diphosphate in the cytosol. 1,4-dihydroxy-2-naphthoate octaprenyltransferase, no gene assigned.
- ADP + Glucose-1-phosphate ⇌ Phosphate + ADPglucose in the cytosol. ADP:alpha-D-aldose-1-phosphate adenylyltransferase (EC 2.7.7.36), encoded by 1590_._367_._peg_._484.
- ADPglucose + glycogen(n-1) ⇌ ADP + Glycogen in the cytosol. glycogen synthase (ADPGlc) (EC 2.4.1.21), encoded by 1590_._367_._peg_._171.
- Phosphate + Glycogen ⇌ Glucose-1-phosphate + glycogen(n-1) in the cytosol. 1,4-alpha-glucan-branching enzyme, encoded by 1590_._367_._peg_._172.
- ATP + H2CO3 + Holo-[carboxylase] ⇌ ADP + Phosphate + H+ + Carboxybiotin-carboxyl-carrier protein in the cytosol. biotin-carboxyl-carrier-protein:carbon-dioxide ligase (ADP-forming) (EC 6.3.4.14), encoded by (1590_._367_._peg_._1348 or 1590_._367_._peg_._2191) and (1590_._367_._peg_._1474 or 1590_._367_._peg_._683).
- Acetyl-CoA + Carboxybiotin-carboxyl-carrier protein → Malonyl-CoA + Holo-[carboxylase] in the cytosol. Acetyl-CoA:carbon-dioxide ligase (ADP-forming) (EC 6.4.1.2), encoded by (1590_._367_._peg_._1475 or 1590_._367_._peg_._684) and (1590_._367_._peg_._1476 or 1590_._367_._peg_._685).